Inositol phosphate metabolism in Staphylococcus aureus subsp. aureus 6850
Subsystem of 1392476.3 (emmamglass/PATHGENN), a genome-scale metabolic model of Staphylococcus aureus subsp. aureus 6850. It holds 3 reactions and 4 genes.
The model file names no subsystems; reactions are grouped by the subsystem or pathway that their identifiers have in BiGG, VMH, KEGG or MetaCyc, so a group may be only a fragment of its pathway.
Identifiers like saue:RSAU_000992 are KEGG genes, often of other species, which seem to stand in for this genome's matching genes.

- Inositol 1-phosphate + H2O => L-Inositol + Phosphate in the cytosol. 1D-myo-Inositol 1-phosphate phosphohydrolase (EC 3.1.3.25), encoded by saue:RSAU_000992 or saue:RSAU_002148.
- Inositol 4-phosphate + H2O => Phosphate + L-Inositol in the cytosol. 1D-myo-Inositol 4-phosphate phosphohydrolase (EC 3.1.3.25), encoded by saue:RSAU_000992 or saue:RSAU_002148.
- (+)-chiro-inositol + NAD <=> (2R,3R,4S,5S,6R)-2,3,4,5,6-pentahydroxycyclohexanone + NADH + H+ in the cytosol. D-Chiro-Inositol:Nad+ Oxidoreductase (EC 1.1.1.18, 1.1.1.369), encoded by muh:HYN43_022425 or pswu:SY83_02090.

Genes: saue:RSAU_000992, saue:RSAU_002148, muh:HYN43_022425, pswu:SY83_02090